NAD metabolism in Campylobacter jejuni subsp jejuni 1997 1
Subsystem of AGORA2 Campylobacter jejuni subsp jejuni 1997 1, a genome-scale metabolic model of Campylobacter jejuni subsp jejuni 1997 1, version 2.01. It holds 12 reactions and 11 genes.

- ATP + NAD+ => ADP + H+ + NADP+ in the cytosol. NAD Kinase (EC 2.7.1.23), encoded by CJE16_RS07560.
- dTTP + NAD+ => dTDP + H+ + NADP+ in the cytosol. NAD kinase (dTTP) (EC 2.7.1.23), encoded by CJE16_RS07560.
- ATP + H+ + NMN => NAD+ + Diphosphate in the cytosol. nicotinamide-nucleotide adenylyltransferase (EC 2.7.7.1, 2.7.7.18), encoded by CJE16_RS06940.
- ADP + H+ + NMN => ATP + N-Ribosylnicotinamide in the cytosol. NMN phosphatase (EC 3.1.3.2), encoded by CJE16_RS02065.
- phosphate + N-Ribosylnicotinamide <=> H+ + Nicotinamide + alpha-D-Ribose 1-phosphate in the cytosol. Purine-Nucleoside Phosphorylase (EC 2.4.2.-, 2.4.2.1), encoded by WP_002859707.1.
- H2O + Nicotinamide => Nicotinate + Ammonium in the cytosol. nicotinamidase (EC 3.5.1.19), encoded by CJE16_RS01480.
- H+ + Nicotinate + 5-Phospho-alpha-D-ribose 1-diphosphate => Nicotinate D-ribonucleotide + Diphosphate in the cytosol. NAPRTase (EC 2.4.2.11), encoded by CJE16_RS06560 or WP_002872937.1 or WP_002893963.1.
- ATP + H+ + Nicotinate D-ribonucleotide => Deamino-NAD+ + Diphosphate in the cytosol. Nicotinate-Nucleotide Adenylyltransferase (EC 2.7.7.1, 2.7.7.18), encoded by 889221.3.297_4.peg.
- ATP + Deamino-NAD+ + Ammonium => AMP + H+ + NAD+ + Diphosphate in the cytosol. NAD synthase (nh3) (EC 6.3.1.5, 6.3.5.1), encoded by 889221.3.1563.peg.
- ATP + Deamino-NAD+ + L-glutamine + H2O => AMP + L-glutamate + H+ + NAD+ + Diphosphate in the cytosol. NAD Synthase (Glutamine-Hydrolysing) (EC 6.3.5.1), encoded by WP_002858611.1.
- 5,6-Dimethylbenzimidazole + Nicotinate D-ribonucleotide => N1-(5-Phospho-alpha-D-ribosyl)-5,6-dimethylbenzimidazole + H+ + Nicotinate in the cytosol. Nicotinate-nucleotide dimethylbenzimidazole phosphoribosyltransferase (EC 2.4.2.21), no gene assigned.
- H+ + Nicotinate + alpha-D-Ribose 1-phosphate <=> Nicotinate D-ribonucleoside + phosphate in the cytosol. nucleotide phosphatase (EC 2.4.2.1), encoded by WP_002859707.1.

Genes: CJE16_RS07560, 889221.3.1563.peg, WP_002858611.1, CJE16_RS06560, WP_002872937.1, WP_002893963.1, CJE16_RS06940, CJE16_RS02065, CJE16_RS01480, 889221.3.297_4.peg, WP_002859707.1